One subsystem of BiGGr 562_15191, a genome-scale metabolic model of Escherichia coli (genome 562.15191): 9 reactions and 10 genes.
The model file names no subsystems; reactions are grouped by the subsystem or pathway that their identifiers have in BiGG, VMH, KEGG or MetaCyc, so a group may be only a fragment of its pathway.

- glycerone phosphate(2-) → methylglyoxal + phosphate in the cytosol. methylglyoxal synthase (EC 4.2.3.3), encoded by GHDKKOLI_01122.
- glutathionate(1-) + methylglyoxal → (R)-S-lactoylglutathionate(1-) in the cytosol. lactoylglutathione lyase (EC 4.4.1.5), encoded by GHDKKOLI_01884.
- H2O + (R)-S-lactoylglutathionate(1-) → glutathionate(1-) + hydron + (R)-lactate in the cytosol. hydroxyacylglutathione hydrolase (EC 3.1.2.6), encoded by GHDKKOLI_00210.
- hydron + methylglyoxal + NADPH(4-) → hydroxyacetone + NADP(3-) in the cytosol. aldose reductase (methylglyoxal) (EC 1.1.1, 1.1.1.-), encoded by GHDKKOLI_03321 or GHDKKOLI_00205 or GHDKKOLI_02020 or GHDKKOLI_03312.
- hydron + methylglyoxal + NADPH(4-) → (S)-lactaldehyde + NADP(3-) in the cytosol. L-Lactaldehyde:NADP+ 1-oxidoreductase (EC 1.1.1.283, 1.2.1.49), no gene assigned.
- hydron + methylglyoxal + NADH(2-) → (R)-lactaldehyde + NAD(1-) in the cytosol. D-Lactaldehyde:NAD+ 1-oxidoreductase (EC 1.1.1.78, 1.1.1.79), encoded by GHDKKOLI_04290.
- hydron + methylglyoxal + NADH(2-) → hydroxyacetone + NAD(1-) in the cytosol. aldose reductase (methylglyoxal) (nadh), encoded by GHDKKOLI_02010.
- H2O + methylglyoxal → hydron + (R)-lactate in the cytosol. glyoxalase III (EC 4.2.1.130), encoded by GHDKKOLI_02199.
- ammonioacetone + H2O + dioxygen → hydrogen peroxide + methylglyoxal + ammonium in the cytosol. Aminoacetone:oxygen oxidoreductase(deaminating)(flavin-containing) (EC 1.4.3.21, 1.4.3.4, 1.4.3.6), no gene assigned.

Subsystem: Methylglyoxal Metabolism